One subsystem of P3_C5 (Mvgnu/glyclact), a genome-scale metabolic model of an organism or community that the file does not name: 113 reactions and 124 genes.
The model file names no subsystems; reactions are grouped by the subsystem or pathway that their identifiers have in BiGG, VMH, KEGG or MetaCyc, so a group may be only a fragment of its pathway.

1. 4-amino-4-deoxychorismate synthase, EC 2.6.1.85
   Chorismate + L-Glutamine => 4-amino-4-deoxychorismate + L-Glutamate  (cytosol)
   Genes: BDJHCADA_05820 or (BDJHCADA_05819 and BDJHCADA_05820)
   Rhea 11672, 11673; KEGG R01716; MetaNetX MNXR95440

2. 4-aminobenzoate synthase, EC 4.1.3.38
   4-amino-4-deoxychorismate => 4-Aminobenzoate + H+ + Pyruvate  (cytosol)
   Genes: BDJHCADA_03300 or BDJHCADA_05821
   Rhea 16201, 16202; KEGG R05553; MetaNetX MNXR95436

3. Dihydropteroate synthase, EC 2.5.1.15
   4-Aminobenzoate + 6-hydroxymethyl-dihydropterin pyrophosphate => Dihydropteroate + Diphosphate  (cytosol)
   Genes: BDJHCADA_05822
   Rhea 19949, 19950; KEGG R03067; MetaNetX MNXR140085

4. Dihydrofolate synthase, EC 6.3.2.12, 6.3.2.17
   ATP + Dihydropteroate + L-Glutamate => ADP + 7,8-Dihydrofolate + H+ + Phosphate  (cytosol)
   Genes: BDJHCADA_04058 or BDJHCADA_05980
   Rhea 23584, 23585; KEGG R02237; MetaNetX MNXR140043

5. Dihydrofolate reductase, EC 1.5.1.3
   7,8-Dihydrofolate + H+ + NADPH <=> NADP+ + 5,6,7,8-Tetrahydrofolate  (cytosol)
   Genes: BDJHCADA_00651 or BDJHCADA_01450
   Rhea 15009, 15010; KEGG R00939; MetaNetX MNXR97401

6. 1-deoxy-D-xylulose 5-phosphate synthase, EC 2.2.1.7
   Glyceraldehyde 3-phosphate + H+ + Pyruvate => CO2 + 1-deoxy-D-xylulose 5-phosphate  (cytosol)
   Genes: BDJHCADA_02103
   Rhea 12605, 12606; KEGG R05636; MetaNetX MNXR97831

7. 1-deoxy-D-xylulose reductoisomerase, EC 1.1.1.267
   1-deoxy-D-xylulose 5-phosphate + H+ + NADPH => 2-C-methyl-D-erythritol 4-phosphate + NADP+  (cytosol)
   Genes: BDJHCADA_01481
   Rhea 13717, 13718; KEGG R05688; MetaNetX MNXR97830

8. 2-C-methyl-D-erythritol 4-phosphate cytidylyltransferase, EC 2.7.7.60
   2-C-methyl-D-erythritol 4-phosphate + CTP + H+ => 4-(cytidine 5'-diphospho)-2-C-methyl-D-erythritol + Diphosphate  (cytosol)
   Genes: BDJHCADA_05639
   Rhea 13429, 13430; KEGG R05633; MetaNetX MNXR96807

9. 4-(cytidine 5'-diphospho)-2-C-methyl-D-erythritol kinase, EC 2.7.1.148
   4-(cytidine 5'-diphospho)-2-C-methyl-D-erythritol + ATP => 2-phospho-4-(cytidine 5'-diphospho)-2-C-methyl-D-erythritol + ADP + H+  (cytosol)
   Genes: BDJHCADA_05787
   Rhea 18437, 18438; KEGG R05634; MetaNetX MNXR96558

10. 2-C-methyl-D-erythritol 2,4-cyclodiphosphate synthase, EC 4.6.1.12
   2-phospho-4-(cytidine 5'-diphospho)-2-C-methyl-D-erythritol => 2-C-methyl-D-erythritol 2,4-cyclodiphosphate + CMP  (cytosol)
   Genes: BDJHCADA_05640
   Rhea 23864, 23865; KEGG R05637; MetaNetX MNXR101424

11. 2C-methyl-D-erythritol 2,4 cyclodiphosphate dehydratase
   2-C-methyl-D-erythritol 2,4-cyclodiphosphate + NADH => 1-hydroxy-2-methyl-2-(E)-butenyl 4-diphosphate + H2O + NAD+  (cytosol)
   Genes: BDJHCADA_06071
   MetaNetX MNXR101448

12. 1-hydroxy-2-methyl-2-(E)-butenyl 4-diphosphate reductase (dmpp), EC 1.17.1.2
   1-hydroxy-2-methyl-2-(E)-butenyl 4-diphosphate + H+ + NADH => Dimethylallyl diphosphate + H2O + NAD+  (cytosol)
   Genes: BDJHCADA_01955 or BDJHCADA_03714
   MetaNetX MNXR97524

13. Dimethylallyltranstransferase, EC 2.5.1.1
   Dimethylallyl diphosphate + Isopentenyl diphosphate => Geranyl diphosphate + Diphosphate  (cytosol)
   Genes: BDJHCADA_00174 or BDJHCADA_02104
   Rhea 22408, 22409; KEGG R01658; MetaNetX MNXR97512

14. Geranyltranstransferase, EC 2.5.1.10
   Geranyl diphosphate + Isopentenyl diphosphate => Farnesyl diphosphate + Diphosphate  (cytosol)
   Genes: BDJHCADA_00174 or BDJHCADA_02104
   Rhea 19361, 19362; KEGG R02003; MetaNetX MNXR99634

15. Heme O synthase, EC 2.5.1.-
   Farnesyl diphosphate + H2O + Protoheme => Heme O C49H56FeN4O5 + Diphosphate  (cytosol)
   Genes: BDJHCADA_04768
   Rhea 28070, 28071; KEGG R07411; MetaNetX MNXR100596

16. Isopentenyl-diphosphate D-isomerase, EC 5.3.3.2
   Isopentenyl diphosphate <=> Dimethylallyl diphosphate  (cytosol)
   Genes: BDJHCADA_01152
   Rhea 23284, 23285; KEGG R01123; MetaNetX MNXR100796

17. 1-hydroxy-2-methyl-2-(E)-butenyl 4-diphosphate reductase (ipdp), EC 1.17.1.2
   1-hydroxy-2-methyl-2-(E)-butenyl 4-diphosphate + H+ + NADH => H2O + Isopentenyl diphosphate + NAD+  (cytosol)
   Genes: BDJHCADA_01955 or BDJHCADA_03714
   MetaNetX MNXR100874

18. Pyridoxine 5'-phosphate synthase
   1-deoxy-D-xylulose 5-phosphate + NAD+ + O-Phospho-4-hydroxy-L-threonine => CO2 + 2 H2O + H+ + NADH + Pyridoxine 5'-phosphate + Phosphate  (cytosol)
   MetaNetX MNXR102439

19. Pyridoxine 5-phosphate phosphatase, EC 3.1.3.74
   H2O + Pyridoxine 5'-phosphate => Phosphate + Pyridoxine  (cytosol)
   Genes: BDJHCADA_04776
   Rhea 25112, 25113; KEGG R01911; MetaNetX MNXR102440

20. Thiazole phosphate synthesis
   ATP + L-Cysteine + 1-deoxy-D-xylulose 5-phosphate + L-Tyrosine => 4-Hydroxy-benzyl alcohol + 4-Methyl-5-(2-phosphoethyl)-thiazole + L-Alanine + AMP + CO2 + H2O + H+ + Diphosphate  (cytosol)
   Genes: BDJHCADA_03168 or BDJHCADA_04919 or BDJHCADA_05369 or (BDJHCADA_03168 and BDJHCADA_04919) or (BDJHCADA_05930 and BDJHCADA_05934)
   MetaNetX MNXR104858

21. Thiamine-phosphate diphosphorylase, EC 2.5.1.3
   2-Methyl-4-amino-5-hydroxymethylpyrimidine diphosphate + 4-Methyl-5-(2-phosphoethyl)-thiazole + H+ => Diphosphate + Thiamin monophosphate  (cytosol)
   Genes: BDJHCADA_02486
   Rhea 22328, 22329; KEGG R03223; MetaNetX MNXR104908

22. 8-amino-7-oxononanoate synthase, EC 2.3.1.47
   L-Alanine + H+ + Pimeloyl-CoA <=> 8-Amino-7-oxononanoate + CO2 + CoA  (cytosol)
   Rhea 20712, 20713; KEGG R03210; MetaNetX MNXR95854

23. Adenosylmethionine-8-amino-7-oxononanoate transaminase, EC 2.6.1.62
   8-Amino-7-oxononanoate + S-Adenosyl-L-methionine <=> S-Adenosyl-4-methylthio-2-oxobutanoate + 7,8-Diaminononanoate  (cytosol)
   Genes: BDJHCADA_01073
   Rhea 16861, 16862; KEGG R03231; MetaNetX MNXR95806

24. Dethiobiotin synthase, EC 6.3.3.3
   ATP + CO2 + 7,8-Diaminononanoate => ADP + Dethiobiotin + 3 H+ + Phosphate  (cytosol)
   Rhea 15805, 15806; KEGG R03182; MetaNetX MNXR97180

25. Biotin synthase (ala-L producing)
   L-Cysteine + Dethiobiotin <=> L-Alanine + Biotin + 2 H+  (cytosol)
   MetaNetX MNXR96341

26. Glutamyl-tRNA synthetase, EC 6.1.1.17, 6.1.1.24
   ATP + L-Glutamate + TRNA (Glu) => AMP + L-Glutamyl-tRNA(Glu) + Diphosphate  (cytosol)
   Genes: BDJHCADA_05641
   KEGG R05578; MetaNetX MNXR100295

27. Glutamyl-tRNA reductase, EC 1.2.1.70
   L-Glutamyl-tRNA(Glu) + H+ + NADPH => L-Glutamate 1-semialdehyde + NADP+ + TRNA (Glu)  (cytosol)
   Genes: BDJHCADA_06095
   KEGG R04109; MetaNetX MNXR100294

28. Glutamate-1-semialdehyde aminotransferase, EC 5.4.3.8
   L-Glutamate 1-semialdehyde <=> 5-Amino-4-oxopentanoate  (cytosol)
   Genes: BDJHCADA_05099 or BDJHCADA_05975
   Rhea 14265, 14266; KEGG R02272; MetaNetX MNXR99850

29. Porphobilinogen synthase, EC 4.2.1.24
   2 5-Amino-4-oxopentanoate => 2 H2O + H+ + Porphobilinogen  (cytosol)
   Genes: BDJHCADA_05974
   Rhea 24064, 24065; KEGG R00036; MetaNetX MNXR103095

30. Hydroxymethylbilane synthase, EC 2.5.1.61, 4.3.1.8
   H2O + 4 Porphobilinogen => Hydroxymethylbilane + 4 Ammonium  (cytosol)
   Genes: BDJHCADA_05972
   Rhea 13185, 13186; KEGG R00084; MetaNetX MNXR100658

31. Uroporphyrinogen-III synthase, EC 4.2.1.75
   Hydroxymethylbilane => H2O + Uroporphyrinogen III  (cytosol)
   Genes: BDJHCADA_05973
   Rhea 18965, 18966; KEGG R03165; MetaNetX MNXR105139

32. Uroporphyrinogen methyltransferase, EC 2.1.1.107
   2 S-Adenosyl-L-methionine + Uroporphyrinogen III => 2 S-Adenosyl-L-homocysteine + Dihydrosirohydrochlorin + H+  (cytosol)
   Genes: BDJHCADA_05973
   Rhea 32459, 32460; KEGG R03194; MetaNetX MNXR105137

33. Sirohydrochlorin dehydrogenase (NAD), EC 1.3.1.76
   Dihydrosirohydrochlorin + NAD+ => H+ + NADH + Sirohydrochlorin  (cytosol)
   Genes: BDJHCADA_06097
   Rhea 15613, 15614; KEGG R03947; MetaNetX MNXR104373

34. Sirohydrochlorin ferrochelatase, EC 4.99.1.4
   Fe2+ + Sirohydrochlorin => 3 H+ + Siroheme  (cytosol)
   Genes: BDJHCADA_06097
   Rhea 24360, 24361; KEGG R02864; MetaNetX MNXR104375

35. Uroporphyrinogen decarboxylase (uroporphyrinogen III), EC 4.1.1.37
   4 H+ + Uroporphyrinogen III => 4 CO2 + Coproporphyrinogen III  (cytosol)
   Genes: BDJHCADA_04631
   Rhea 19865, 19866; KEGG R03197; MetaNetX MNXR105140

36. Coproporphyrinogen oxidase (O2 required), EC 1.3.3.3
   Coproporphyrinogen III + 2 H+ + O2 => 2 CO2 + 2 H2O + Protoporphyrinogen IX  (cytosol)
   Genes: BDJHCADA_05465
   Rhea 18257, 18258; KEGG R03220; MetaNetX MNXR96880

37. Protoporphyrinogen oxidase (aerobic), EC 1.3.3.4
   1.5 O2 + Protoporphyrinogen IX => 3 H2O + Protoporphyrin  (cytosol)
   Genes: BDJHCADA_01157 or BDJHCADA_04633
   MetaNetX MNXR103128

38. Ferrochelatase, EC 4.99.1.1
   Fe2+ + Protoporphyrin => 2 H+ + Protoheme  (cytosol)
   Genes: BDJHCADA_04129
   Rhea 22584, 22585; KEGG R00310; MetaNetX MNXR99471

39. Oxygen Independent coproporphyrinogen-III oxidase, EC 1.3.98.3, 1.3.99.22
   2 S-Adenosyl-L-methionine + Coproporphyrinogen III => 2 CO2 + 2 5'-Deoxyadenosine + 2 L-Methionine + Protoporphyrinogen IX  (cytosol)
   Genes: BDJHCADA_02693
   Rhea 15425, 15426; KEGG R06895; MetaNetX MNXR96881

40. 5'-deoxyadenosine nuclosidase
   5'-Deoxyadenosine + H2O => 5'-deoxyribose + Adenine  (cytosol)
   Rhea 29859, 29860; MetaNetX MNXR95069

41. GSEALD
   L-Glutamate 1-semialdehyde + H2O + NADP+ => L-Glutamate + 2 H+ + NADPH  (cytosol)

42. O-Phospho-4-hydroxy-L-threonine:2-oxoglutarate aminotransferase, EC 2.6.1.52
   L-Glutamate + 2-Oxo-3-hydroxy-4-phosphobutanoate <=> 2-Oxoglutarate + O-Phospho-4-hydroxy-L-threonine  (cytosol)
   Genes: BDJHCADA_03705
   Rhea 16573, 16574; KEGG R05085; MetaNetX MNXR102169

43. Adenosyl cobinamide kinase, EC 2.7.1.156
   Adenosyl cobinamide + ATP => Adenosyl cobinamide phosphate + ADP + H+  (cytosol)
   Genes: BDJHCADA_02943
   KEGG R05221; MetaNetX MNXR95465

44. S-adenosylmethione:2-demethylmenaquinone methyltransferase
   2-Demethylmenaquinone 8 + S-Adenosyl-L-methionine => S-Adenosyl-L-homocysteine + H+ + Menaquinone 8  (cytosol)
   Genes: BDJHCADA_00095 or BDJHCADA_02500
   MetaNetX MNXR95823

45. 4-amino-2-methyl-5-phosphomethylpyrimidine synthetase
   5-amino-1-(5-phospho-D-ribosyl)imidazole + H2O + NAD+ => 4-Amino-2-methyl-5-phosphomethylpyrimidine + 2 Formate + 3 H+ + NADH  (cytosol)
   Genes: BDJHCADA_05389
   MetaNetX MNXR142626

46. Phosphomethylpyrimidine kinase, EC 2.7.4.7
   4-Amino-2-methyl-5-phosphomethylpyrimidine + ATP => 2-Methyl-4-amino-5-hydroxymethylpyrimidine diphosphate + ADP  (cytosol)
   Genes: BDJHCADA_00157 or BDJHCADA_02487 or BDJHCADA_03606
   MetaNetX MNXR143305

47. Aspartate 1-decarboxylase, EC 4.1.1.11, 4.1.1.15
   L-Aspartate + H+ => Beta-Alanine + CO2  (cytosol)
   Genes: BDJHCADA_01898
   Rhea 19497, 19498; KEGG R00489; MetaNetX MNXR96077

48. Pantothenate synthase, EC 6.3.2.1
   Beta-Alanine + ATP + (R)-Pantoate => AMP + H+ + (R)-Pantothenate + Diphosphate  (cytosol)
   Genes: BDJHCADA_01899
   Rhea 10912, 10913; KEGG R02473; MetaNetX MNXR102345

49. Pantothenate kinase, EC 2.7.1.33
   ATP + (R)-Pantothenate => D-4'-Phosphopantothenate + ADP + H+  (cytosol)
   Genes: BDJHCADA_03206 or BDJHCADA_05815
   Rhea 16373, 16374; KEGG R03018; MetaNetX MNXR103050

50. 6-carboxyhexanoate-CoA ligase, EC 6.2.1.14
   ATP + CoA + Pimelate => AMP + Pimeloyl-CoA + Diphosphate  (cytosol)
   Rhea 14781, 14782; KEGG R03209; MetaNetX MNXR96667

51. Chorismate pyruvate lyase, EC 4.1.3.40
   Chorismate => 4-Hydroxybenzoate + Pyruvate  (cytosol)
   Rhea 16505, 16506; KEGG R01302; MetaNetX MNXR96711

52. Hydroxybenzoate octaprenyltransferase, EC 2.5.1.39
   4-Hydroxybenzoate + All-trans-Octaprenyl diphosphate => 3-Octaprenyl-4-hydroxybenzoate + Diphosphate  (cytosol)
   Rhea 27782, 27783; KEGG R05615; MetaNetX MNXR100566

53. Octaprenyl-hydroxybenzoate decarboxylase, EC 4.1.1.98
   3-Octaprenyl-4-hydroxybenzoate + H+ => 2-Octaprenylphenol + CO2  (cytosol)
   Genes: BDJHCADA_03215
   Rhea 27778, 27779; KEGG R04986; MetaNetX MNXR102201

54. 2-Octaprenylphenol hydroxylase
   2-Octaprenylphenol + 0.5 O2 => 2-Octaprenyl-6-hydroxyphenol  (cytosol)
   Genes: BDJHCADA_01122
   MetaNetX MNXR102203

55. Cob I yrinate a c diamide adenosyltransferase 1
   ATP + Cob-I-yrinate-a-c-diamide + H+ <=> Adenosyl-cobyrinate-a-c-diamide + Inorganic triphosphate  (cytosol)
   Genes: BDJHCADA_03755
   MetaNetX MNXR96816

56. Cob I yrinate a c diamide adenosyltransferase 2
   ATP + Cob-I-yrinate-a-c-diamide + H2O => Adenosyl-cobyrinate-a-c-diamide + Phosphate + Diphosphate  (cytosol)
   MetaNetX MNXR96817

57. 3,4-Dihydroxy-2-butanone-4-phosphate synthase, EC 4.1.99.12
   D-Ribulose 5-phosphate => 3,4-dihydroxy-2-butanone 4-phosphate + Formate  (cytosol)
   Genes: BDJHCADA_01995 or BDJHCADA_02660
   KEGG R07281; MetaNetX MNXR97178

58. Riboflavin synthase, EC 2.5.1.78, 2.5.1.9
   4-(1-D-Ribitylamino)-5-aminouracil + 3,4-dihydroxy-2-butanone 4-phosphate => 6,7-Dimethyl-8-(1-D-ribityl)lumazine + 2 H2O + Phosphate  (cytosol)
   Genes: BDJHCADA_01994 or BDJHCADA_01996 or (BDJHCADA_01994 and BDJHCADA_01996)
   KEGG R04457; MetaNetX MNXR97501

59. Riboflavin synthase, EC 2.5.1.9
   2 6,7-Dimethyl-8-(1-D-ribityl)lumazine => 4-(1-D-Ribitylamino)-5-aminouracil + Riboflavin C17H20N4O6  (cytosol)
   Genes: BDJHCADA_01994 or (BDJHCADA_01994 and BDJHCADA_01996)
   Rhea 20772, 20773; KEGG R00066; MetaNetX MNXR103430

60. Flavin reductase (NAD), EC 1.5.1.36, 1.5.1.41
   H+ + NADH + Riboflavin C17H20N4O6 => NAD+ + Reduced riboflavin  (cytosol)
   Rhea 31455, 31456; KEGG R09750; MetaNetX MNXR99602

61. Riboflavin kinase, EC 2.7.1.26
   ATP + Riboflavin C17H20N4O6 => ADP + FMN C17H19N4O9P + H+  (cytosol)
   Genes: BDJHCADA_01469
   Rhea 14357, 14358; KEGG R00549; MetaNetX MNXR103429

62. FMN adenylyltransferase, EC 2.7.7.2
   ATP + FMN C17H19N4O9P + H+ => FAD + Diphosphate  (cytosol)
   Genes: BDJHCADA_01469
   Rhea 17237, 17238; KEGG R00161; MetaNetX MNXR95501

63. FMN reductase, EC 1.5.1.-, 1.5.1.36, 1.5.1.39, 1.5.1.41, 1.5.1.42
   FMN C17H19N4O9P + H+ + NADH => Reduced FMN + NAD+  (cytosol)
   Genes: BDJHCADA_00173 or BDJHCADA_04563 or BDJHCADA_04685 or BDJHCADA_05040 or BDJHCADA_05726
   Rhea 21620, 21621; KEGG R05705; MetaNetX MNXR99607

64. FMN reductase, EC 1.5.1.-, 1.5.1.38, 1.5.1.39
   FMN C17H19N4O9P + H+ + NADPH => Reduced FMN + NADP+  (cytosol)
   Genes: BDJHCADA_00173 or BDJHCADA_01027 or BDJHCADA_04563 or BDJHCADA_05040 or BDJHCADA_05726
   Rhea 21624, 21625; KEGG R05706; MetaNetX MNXR99597

65. 2 3 dihydroxybenzoylserine hydrolase
   2,3-dihydroxybenzoylserine + H2O => 2,3-Dihydroxybenzoate + L-Serine  (cytosol)
   MetaNetX MNXR97370

66. 2,3-dihydro-2,3-dihydroxybenzoate dehydrogenase, EC 1.3.1.28
   2,3-Dihydro-2,3-dihydroxybenzoate + NAD+ <=> 2,3-Dihydroxybenzoate + H+ + NADH  (cytosol)
   Genes: BDJHCADA_03624 or BDJHCADA_05525
   Rhea 23824, 23825; KEGG R01505; MetaNetX MNXR97368

67. 1,4-dihydroxy-2-napthoyl-CoA synthase
   H+ + O-Succinylbenzoyl-CoA => 1,4-dihydroxy-2-napthoyl-CoA + H2O  (cytosol)
   MetaNetX MNXR97412

68. 1,4-dihydroxy-2-napthoyl-CoA thioesterase
   1,4-dihydroxy-2-napthoyl-CoA + H2O => CoA + 1,4-Dihydroxy-2-naphthoate + H+  (cytosol)
   Genes: BDJHCADA_03156
   MetaNetX MNXR97413

69. 1,4-dihydroxy-2-naphthoate octaprenyltransferase, EC 2.5.1.74
   1,4-Dihydroxy-2-naphthoate + H+ + All-trans-Octaprenyl diphosphate => 2-Demethylmenaquinol 8 + CO2 + Diphosphate  (cytosol)
   Genes: BDJHCADA_01086 or (BDJHCADA_01940 and BDJHCADA_01941)
   Rhea 30099, 30100; MetaNetX MNXR97408

70. S-adenosylmethione:2-demthylmenaquinole methyltransferase (menaquinone 8), EC 2.1.1.163
   2-Demethylmenaquinol 8 + S-Adenosyl-L-methionine => S-Adenosyl-L-homocysteine + H+ + Menaquinol 8  (cytosol)
   Genes: BDJHCADA_00095 or BDJHCADA_00411 or BDJHCADA_04713
   Rhea 30063, 30064; MetaNetX MNXR95819

71. Erythrose 4-phosphate dehydrogenase, EC 1.2.1.72
   D-Erythrose 4-phosphate + H2O + NAD+ <=> 4-Phospho-D-erythronate + 2 H+ + NADH  (cytosol)
   Rhea 12056, 12057; KEGG R01825; MetaNetX MNXR97842

72. Erythronate 4-phosphate (4per) dehydrogenase, EC 1.1.1.290
   4-Phospho-D-erythronate + NAD+ <=> H+ + NADH + 2-Oxo-3-hydroxy-4-phosphobutanoate  (cytosol)
   Genes: BDJHCADA_01969
   Rhea 18829, 18830; KEGG R04210; MetaNetX MNXR102495

73. GDP diphosphokinase, EC 2.7.6.5
   ATP + GDP => AMP + H+ + Guanosine 3',5'-bis(diphosphate)  (cytosol)
   Genes: BDJHCADA_04676
   Rhea 28098, 28099; MetaNetX MNXR100088

74. Guanosine-3',5'-bis(diphosphate) 3'-diphosphatase, EC 3.1.7.2
   H2O + Guanosine 3',5'-bis(diphosphate) => GDP + Diphosphate  (cytosol)
   Genes: BDJHCADA_04676
   Rhea 14253, 14254; KEGG R00336; MetaNetX MNXR103109

75. Glutathione oxidoreductase, EC 1.8.1.7
   Oxidized glutathione + H+ + NADPH <=> 2 Reduced glutathione + NADP+  (cytosol)
   Genes: BDJHCADA_00188 or BDJHCADA_05127
   Rhea 11740, 11741; KEGG R00115; MetaNetX MNXR100098

76. Formaldehyde glutathione ligase (spontaneous), EC 4.4.1.22
   Formaldehyde + Reduced glutathione <=> Hydroxymethylglutathione  (cytosol)
   Genes: none (spontaneous)
   Rhea 22488, 22489; KEGG R06982; MetaNetX MNXR99239

77. Formaldehyde dehydrogenase, EC 1.1.1.284
   Hydroxymethylglutathione + NAD+ <=> S-Formylglutathione + H+ + NADH  (cytosol)
   Rhea 19985, 19986; KEGG R06983; MetaNetX MNXR99237

78. S-Formylglutathione hydralase, EC 3.1.2.12
   S-Formylglutathione + H2O => Formate + Reduced glutathione + H+  (cytosol)
   Genes: BDJHCADA_01237 or BDJHCADA_06267
   Rhea 14961, 14962; KEGG R00527; MetaNetX MNXR104357

79. GTP cyclohydrolase I, EC 3.5.4.16
   GTP + H2O => 2-Amino-4-hydroxy-6-(erythro-1,2,3-trihydroxypropyl)dihydropteridine triphosphate + Formate + H+  (cytosol)
   Genes: BDJHCADA_05114
   Rhea 17473, 17474; KEGG R00424; MetaNetX MNXR100453

80. Dihydroneopterin triphosphate pyrophosphatase, EC 3.6.1.67
   2-Amino-4-hydroxy-6-(erythro-1,2,3-trihydroxypropyl)dihydropteridine triphosphate + H2O => Dihydroneopterin monophosphate + H+ + Diphosphate  (cytosol)
   Genes: BDJHCADA_00130 or BDJHCADA_00759 or BDJHCADA_02683 or BDJHCADA_02984 or BDJHCADA_03643 or BDJHCADA_05553
   Rhea 25302, 25303; KEGG R04638; MetaNetX MNXR97680

81. Dihydroneopterin monophosphate dephosphorylase, EC 3.6.1.-
   Dihydroneopterin monophosphate + H2O => Dihydroneopterin + Phosphate  (cytosol)
   Genes: BDJHCADA_00759 or BDJHCADA_02984
   Rhea 25306, 25307; KEGG R04621; MetaNetX MNXR126238

82. Dihydroneopterin aldolase reversible, EC 4.1.2.25
   Dihydroneopterin <=> 6-hydroxymethyl dihydropterin + Glycolaldehyde  (cytosol)
   Genes: BDJHCADA_02458 or BDJHCADA_05823
   Rhea 10540, 10541; KEGG R03504; MetaNetX MNXR125603

83. GTP cyclohydrolase II (25drapp), EC 3.5.4.25
   GTP + 3 H2O => 2,5-Diamino-6-(ribosylamino)-4-(3H)-pyrimidinone 5'-phosphate + Formate + 2 H+ + Diphosphate  (cytosol)
   Genes: BDJHCADA_02660
   Rhea 23704, 23705; KEGG R00425; MetaNetX MNXR100455

84. Diaminohydroxyphosphoribosylaminopryrimidine deaminase (25drapp), EC 3.5.4.26
   2,5-Diamino-6-(ribosylamino)-4-(3H)-pyrimidinone 5'-phosphate + H2O + H+ => 5-Amino-6-(5'-phosphoribosylamino)uracil + Ammonium  (cytosol)
   Genes: BDJHCADA_00883 or BDJHCADA_01997
   Rhea 21868, 21869; KEGG R03459; MetaNetX MNXR97435

85. 5-amino-6-(5-phosphoribosylamino)uracil reductase, EC 1.1.1.193
   5-Amino-6-(5'-phosphoribosylamino)uracil + H+ + NADPH => 5-Amino-6-(5'-phosphoribitylamino)uracil + NADP+  (cytosol)
   Genes: BDJHCADA_00883 or BDJHCADA_01997
   Rhea 17845, 17846; KEGG R03458; MetaNetX MNXR95898

86. Pyrimidine phosphatase, EC 3.1.3.-, 3.1.3.104
   5-Amino-6-(5'-phosphoribitylamino)uracil + H2O => 4-(1-D-Ribitylamino)-5-aminouracil + Phosphate  (cytosol)
   Genes: BDJHCADA_01994 or BDJHCADA_03076
   Rhea 25197, 25198; KEGG R07280; MetaNetX MNXR96145

87. GTP diphosphokinase, EC 2.7.6.5
   ATP + GTP => AMP + Guanosine 3'-diphosphate 5'-triphosphate + H+  (cytosol)
   Genes: BDJHCADA_05937
   Rhea 22088, 22089; KEGG R00429; MetaNetX MNXR100457

88. Guanosine 3'-diphosphate 5'-triphosphate 3'-diphosphatase, EC 3.1.7.2
   Guanosine 3'-diphosphate 5'-triphosphate + H2O => GTP + Diphosphate  (cytosol)
   Rhea 33055, 33056; MetaNetX MNXR100094

89. Hydroxyethylthiazole kinase, EC 2.7.1.50
   4-Methyl-5-(2-hydroxyethyl)-thiazole + ATP => 4-Methyl-5-(2-phosphoethyl)-thiazole + ADP + H+  (cytosol)
   Genes: BDJHCADA_02488
   Rhea 24212, 24213; KEGG R04448; MetaNetX MNXR100611

90. Hydroxymethylpyrimidine kinase (ATP), EC 2.7.1.49
   4-Amino-5-hydroxymethyl-2-methylpyrimidine + ATP => 4-Amino-2-methyl-5-phosphomethylpyrimidine + ADP + H+  (cytosol)
   Genes: BDJHCADA_02487 or BDJHCADA_03606
   MetaNetX MNXR143164

91. Hypothetical enyme, EC 3.1.3.74
   H2O + Pyridoxamine 5'-phosphate => Phosphate + Pyridoxamine  (cytosol)
   Rhea 25135, 25136; KEGG R02494; MetaNetX MNXR100763

92. Isochorismate synthase, EC 5.4.4.2
   Chorismate <=> Isochorismate  (cytosol)
   Rhea 18985, 18986; KEGG R01717; MetaNetX MNXR100784

93. Isochorismatase, EC 3.3.2.1
   H2O + Isochorismate => 2,3-Dihydro-2,3-dihydroxybenzoate + Pyruvate  (cytosol)
   Genes: BDJHCADA_01660 or BDJHCADA_01713
   Rhea 11112, 11113; KEGG R03037; MetaNetX MNXR100785

94. Lipoyl-adenylate protein ligase
   Lipoyl-AMP => AMP + Lipoate (protein bound)  (cytosol)
   Genes: BDJHCADA_02932
   MetaNetX MNXR101080

95. L threonine kinase, EC 2.7.1.177
   ATP + L-Threonine => ADP + H+ + L-Threonine O-3-phosphate  (cytosol)
   Genes: BDJHCADA_02418
   Rhea 33707, 33708; KEGG R06531; MetaNetX MNXR101251

96. L threonine phosphate decarboxylase, EC 4.1.1.81
   H+ + L-Threonine O-3-phosphate => D-1-Aminopropan-2-ol O-phosphate + CO2  (cytosol)
   Genes: BDJHCADA_02933
   Rhea 11492, 11493; KEGG R06530; MetaNetX MNXR104843

97. 3-methyl-2-oxobutanoate hydroxymethyltransferase, EC 2.1.2.11
   3-Methyl-2-oxobutanoate + H2O + 5,10-Methylenetetrahydrofolate => 2-Dehydropantoate + 5,6,7,8-Tetrahydrofolate  (cytosol)
   Genes: BDJHCADA_01900
   Rhea 11824, 11825; KEGG R01226; MetaNetX MNXR101702

98. 2-dehydropantoate 2-reductase, EC 1.1.1.169
   2-Dehydropantoate + H+ + NADPH => NADP+ + (R)-Pantoate  (cytosol)
   Genes: BDJHCADA_00328 or BDJHCADA_00468 or BDJHCADA_00586 or BDJHCADA_03008 or BDJHCADA_04267
   Rhea 16233, 16234; KEGG R02472; MetaNetX MNXR97779

99. NAD diphosphatase, EC 3.6.1.22, 3.6.1.9
   H2O + NAD+ => AMP + 2 H+ + NMN  (cytosol)
   Genes: BDJHCADA_01309 or BDJHCADA_02698 or BDJHCADA_03430
   Rhea 11800, 11801; KEGG R00103; MetaNetX MNXR101861

100. Nicotinamide-nucleotide adenylyltransferase, EC 2.7.7.1, 2.7.7.18
   ATP + H+ + NMN => NAD+ + Diphosphate  (cytosol)
   Genes: BDJHCADA_00452 or BDJHCADA_00759 or BDJHCADA_03371
   Rhea 21360, 21361; KEGG R00137; MetaNetX MNXR95841

101. Nicotinamide-nucleotide amidase, EC 3.5.1.42
   H2O + NMN => Ammonium + Nicotinate D-ribonucleotide  (cytosol)
   Genes: BDJHCADA_01443
   Rhea 12400, 12401; KEGG R02322; MetaNetX MNXR101969

102. NAD kinase, EC 2.7.1.23
   ATP + NAD+ => ADP + H+ + NADP+  (cytosol)
   Genes: BDJHCADA_04754
   Rhea 18629, 18630; KEGG R00104; MetaNetX MNXR101882

103. NAD synthase (nh3), EC 6.3.1.5, 6.3.5.1
   ATP + Deamino-NAD+ + Ammonium => AMP + H+ + NAD+ + Diphosphate  (cytosol)
   Genes: BDJHCADA_05123
   Rhea 21188, 21189; KEGG R00189; MetaNetX MNXR101897

104. Nicotinamidase, EC 3.5.1.19
   H2O + Nicotinamide => Nicotinate + Ammonium  (cytosol)
   Genes: BDJHCADA_00758 or BDJHCADA_05934
   Rhea 14545, 14546; KEGG R01268; MetaNetX MNXR101977

105. Phosphopantothenoylcysteine decarboxylase, EC 4.1.1.36
   N-((R)-4-Phosphopantothenoyl)-L-cysteine + H+ => CO2 + Pantetheine 4'-phosphate  (cytosol)
   Genes: BDJHCADA_02411
   Rhea 16793, 16794; KEGG R03269; MetaNetX MNXR103098

106. Pantetheine-phosphate adenylyltransferase, EC 2.7.7.3
   ATP + H+ + Pantetheine 4'-phosphate => Dephospho-CoA + Diphosphate  (cytosol)
   Genes: BDJHCADA_02610
   Rhea 19801, 19802; KEGG R03035; MetaNetX MNXR95892

107. Dephospho-CoA kinase, EC 2.7.1.24
   ATP + Dephospho-CoA => ADP + CoA + H+  (cytosol)
   Genes: BDJHCADA_00501 or BDJHCADA_03181
   Rhea 18245, 18246; KEGG R00130; MetaNetX MNXR97762

108. Pyridoxal 5-phosphate phosphatase, EC 3.1.3.74
   H2O + Pyridoxal 5'-phosphate => Phosphate + Pyridoxal  (cytosol)
   Genes: BDJHCADA_04776
   Rhea 20533, 20534; KEGG R00173; MetaNetX MNXR103368

109. Quinolinate synthase, EC 2.5.1.72
   Dihydroxyacetone phosphate + Iminoaspartate => 2 H2O + Phosphate + Quinolinate  (cytosol)
   Genes: BDJHCADA_05812
   Rhea 25888, 25889; KEGG R04292; MetaNetX MNXR103400

110. Nicotinate-nucleotide diphosphorylase (carboxylating), EC 2.4.2.19
   2 H+ + 5-Phospho-alpha-D-ribose 1-diphosphate + Quinolinate => CO2 + Nicotinate D-ribonucleotide + Diphosphate  (cytosol)
   Genes: BDJHCADA_05814
   Rhea 12733, 12734; KEGG R03348; MetaNetX MNXR101980

111. Ribosylnicotinamide kinase, EC 2.7.1.22
   ATP + N Ribosylnicotinamide => ADP + H+ + NMN  (cytosol)
   Genes: BDJHCADA_00452
   Rhea 14017, 14018; KEGG R02324; MetaNetX MNXR104069

112. Iron-sulfur cluster damage (peroxide, spontaneous)
   2 [4Fe-4S] iron-sulfur cluster + Hydrogen peroxide + 2 H+ => 2 [3Fe-4S] damaged iron-sulfur cluster + 2 Iron (Fe3+) + 2 H2O  (cytosol)
   Genes: none (spontaneous)
   MetaNetX MNXR99585

113. Iron-sulfur cluster repair
   [3Fe-4S] damaged iron-sulfur cluster + Fe2+ => [4Fe-4S] iron-sulfur cluster  (cytosol)
   Genes: BDJHCADA_02171
   MetaNetX MNXR99587

Subsystem: Cofactor and Prosthetic Group Biosynthesis